Path2Models BMID000000141310: D-Arginine and D-ornithine metabolism
Organism: Propionibacterium acnes (strain KPA171202 / DSM 16379)
3 reactions and 2 genes.
The model assigns no subsystems; reactions are grouped by the KEGG pathway of their KEGG reaction, so a group may be only a fragment of its pathway. Arrows are two-way because the pipeline did not curate directions.

reaction | equation | compartment | EC | gene rule | PMID
MNXR7280_i: D-threo-2,4-diaminopentanoate:NADP+ oxidoreductase(deaminating) | H(+) + NH4(+) + 2-amino-4-oxopentanoic acid zwitterion + NADPH <-> (2R,4S)-2,4-diazaniumylpentanoate + H2O + NADP(+) | intracellular | 1.2.1.12, 1.4.1.12 | - | -
MNXR6775_i: D-Ornithine 4,5-aminomutase | D-ornithinium(1+) <-> (2R,4S)-2,4-diazaniumylpentanoate | intracellular | 5.4.3.5 | MetaCyc_GHO9_2290_MONOMER or MetaCyc_GHO9_2291_MONOMER | -
MNXR6486_i: ornithine racemase | L-ornithinium(1+) <-> D-ornithinium(1+) | intracellular | 5.1.1.10, 5.1.1.12, 5.1.1.9 | - | -

Genes: MetaCyc_GHO9_2290_MONOMER, MetaCyc_GHO9_2291_MONOMER